Citrate cycle (TCA cycle) in an organism or community that the file does not name
Subsystem of Tissue (WalhoutLab/eFPA), a genome-scale metabolic model of an organism or community that the file does not name. It holds 34 reactions and 58 genes.

1. RC00342_I, EC 1.1.1.37
   NAD+ + L-Malate ⇌ H+ + NADH + Oxaloacetate  (cytosol)
   Genes: mdh-1_I

2. RC00342_X, EC 1.1.1.37
   NAD+ + L-Malate ⇌ H+ + NADH + Oxaloacetate  (cytosol)
   Genes: mdh-1_X

3. RC00352_I, EC 2.3.3.8
   ATP + CoA + Citrate → ADP + Phosphate + Acetyl-CoA + Oxaloacetate  (cytosol)
   Genes: acly-2_I or acly-1_I

4. RC00352_X, EC 2.3.3.8
   ATP + CoA + Citrate → ADP + Phosphate + Acetyl-CoA + Oxaloacetate  (cytosol)
   Genes: acly-2_X or acly-1_X

5. RC01082_I, EC 4.2.1.2
   L-Malate ⇌ H2O + Fumarate  (cytosol)
   Genes: fum-1_I

6. RC01082_X, EC 4.2.1.2
   L-Malate ⇌ H2O + Fumarate  (cytosol)
   Genes: fum-1_X

7. RCC0001_I, EC 4.2.1.3
   Citrate ⇌ Isocitrate  (cytosol)
   Genes: aco-1_I

8. RC00267_I, EC 1.1.1.42
   NADP+ + Isocitrate → CO2 + 2-Oxoglutarate + NADPH  (cytosol)
   Genes: idh-1_I

9. RCC0001_X, EC 4.2.1.3
   Citrate ⇌ Isocitrate  (cytosol)
   Genes: aco-1_X

10. RC00267_X, EC 1.1.1.42
   NADP+ + Isocitrate → 2-Oxoglutarate + NADPH + CO2  (cytosol)
   Genes: idh-1_X

11. RM00342_I, EC 1.1.1.37
   NAD+ + L-Malate ⇌ H+ + NADH + Oxaloacetate  (mitochondrion)
   Genes: mdh-1_I or mdh-2_I

12. RM00351_I, EC 2.3.3.1
   H2O + Acetyl-CoA + Oxaloacetate → H+ + CoA + Citrate  (mitochondrion)
   Genes: cts-1_I

13. RMC0001_I, EC 4.2.1.3
   Citrate ⇌ Isocitrate  (mitochondrion)
   Genes: aco-2_I

14. RM00267_I, EC 1.1.1.42
   NADP+ + Isocitrate → NADPH + CO2 + 2-Oxoglutarate  (mitochondrion)
   Genes: idh-1_I or idh-2_I

15. RMC0003_I, EC 1.2.4.2, 2.3.1.61, 1.8.1.4
   CoA + NAD+ + 2-Oxoglutarate → NADH + CO2 + Succinyl-CoA  (mitochondrion)
   Genes: (ogdh-1_I and ogdh-2_I) and dlst-1_I and dld-1_I

16. RM00405_I, EC 6.2.1.5
   ATP + CoA + Succinate ⇌ ADP + Phosphate + Succinyl-CoA  (mitochondrion)
   Genes: (sucl-1_I or sucl-2_I) and suca-1_I

17. RM00432_I, EC 6.2.1.4
   GTP + CoA + Succinate ⇌ GDP + Phosphate + Succinyl-CoA  (mitochondrion)
   Genes: (sucl-1_I or sucl-2_I) and sucg-1_I

18. RM00709_I, EC 1.1.1.41
   NAD+ + Isocitrate → NADH + CO2 + 2-Oxoglutarate  (mitochondrion)
   Genes: idha-1_I and idhb-1_I and (idhg-1_I or idhg-2_I)

19. RM00342_X, EC 1.1.1.37
   NAD+ + L-Malate ⇌ H+ + NADH + Oxaloacetate  (mitochondrion)
   Genes: mdh-1_X or mdh-2_X

20. RM00351_X, EC 2.3.3.1
   H2O + Acetyl-CoA + Oxaloacetate → H+ + CoA + Citrate  (mitochondrion)
   Genes: cts-1_X

21. RMC0001_X, EC 4.2.1.3
   Citrate ⇌ Isocitrate  (mitochondrion)
   Genes: aco-2_X

22. RM00267_X, EC 1.1.1.42
   NADP+ + Isocitrate → NADPH + CO2 + 2-Oxoglutarate  (mitochondrion)
   Genes: idh-1_X or idh-2_X

23. RMC0003_X, EC 1.2.4.2, 2.3.1.61, 1.8.1.4
   CoA + NAD+ + 2-Oxoglutarate → NADH + CO2 + Succinyl-CoA  (mitochondrion)
   Genes: (ogdh-1_X and ogdh-2_X) and dlst-1_X and dld-1_X

24. RM00405_X, EC 6.2.1.5
   ATP + CoA + Succinate ⇌ ADP + Phosphate + Succinyl-CoA  (mitochondrion)
   Genes: (sucl-1_X or sucl-2_X) and suca-1_X

25. RM00432_X, EC 6.2.1.4
   GTP + CoA + Succinate ⇌ GDP + Phosphate + Succinyl-CoA  (mitochondrion)
   Genes: (sucl-1_X or sucl-2_X) and sucg-1_X

26. RM00709_X, EC 1.1.1.41
   NAD+ + Isocitrate → NADH + CO2 + 2-Oxoglutarate  (mitochondrion)
   Genes: idha-1_X and idhb-1_X and (idhg-1_X or idhg-2_X)

27. RM00344_I, EC 6.4.1.1
   ATP + Pyruvate + Bicarbonate → ADP + H+ + Phosphate + Oxaloacetate  (mitochondrion)
   Genes: pyc-1_I

28. RM00344_X, EC 6.4.1.1
   ATP + Pyruvate + Bicarbonate → ADP + H+ + Phosphate + Oxaloacetate  (mitochondrion)
   Genes: pyc-1_X

29. RM01082_I, EC 4.2.1.2
   L-Malate ⇌ H2O + Fumarate  (mitochondrion)
   Genes: fum-1_I

30. RMC0183_I, EC 1.3.5.4
   Fumarate + Rhodoquinonol-9 → Rhodoquinone-9 + Succinate  (mitochondrion)
   Genes: F48E8.3_I

31. RM02164_I, EC 1.3.5.1
   Ubiquinone + Succinate → Fumarate + Ubiquinol  (mitochondrion)
   Genes: ((sdha-1_I or sdha-2_I) and sdhb-1_I) and mev-1_I and sdhd-1_I

32. RM01082_X, EC 4.2.1.2
   L-Malate ⇌ H2O + Fumarate  (mitochondrion)
   Genes: fum-1_X

33. RMC0183_X, EC 1.3.5.4
   Fumarate + Rhodoquinonol-9 → Rhodoquinone-9 + Succinate  (mitochondrion)
   Genes: F48E8.3_X

34. RM02164_X, EC 1.3.5.1
   Ubiquinone + Succinate → Fumarate + Ubiquinol  (mitochondrion)
   Genes: ((sdha-1_X or sdha-2_X) and sdhb-1_X) and mev-1_X and sdhd-1_X

Genes: idh-1_I, idh-1_X, mdh-1_I, mdh-1_X, acly-2_I, acly-1_I, acly-2_X, acly-1_X, fum-1_I, fum-1_X, aco-1_I, aco-1_X, idh-2_I, idh-2_X, mdh-2_I, mdh-2_X, pyc-1_I, pyc-1_X, cts-1_I, cts-1_X, sucl-1_I, sucl-2_I, suca-1_I, sucl-1_X, sucl-2_X, suca-1_X, sucg-1_I, sucg-1_X, idha-1_I, idhb-1_I, idhg-1_I, idhg-2_I, idha-1_X, idhb-1_X, idhg-1_X, idhg-2_X, sdha-1_I, sdha-2_I, sdhb-1_I, mev-1_I, sdhd-1_I, sdha-1_X, sdha-2_X, sdhb-1_X, mev-1_X, sdhd-1_X, aco-2_I, aco-2_X, ogdh-1_I, ogdh-2_I, dlst-1_I, dld-1_I, ogdh-1_X, ogdh-2_X, dlst-1_X, dld-1_X, F48E8.3_I, F48E8.3_X